A KEGG organism pathway
Organism: Cellvibrio sp. KY-YJ-3 (Prokaryotes > Bacteria > other Gammaproteobacteria > Cellvibrio)
The steps and any description are KEGG's general ones. This genome's genes are matched to them by orthology.

[Reactions]
  L-Aspartate => 4-Phospho-L-aspartate. ATP + L-Aspartate <=> ADP + 4-Phospho-L-aspartate (R00480, EC 2.7.2.4). Catalysed by aspartate kinase: D0B88_10050.
  Sulfate => Adenylyl sulfate. ATP + Sulfate <=> Diphosphate + Adenylyl sulfate (R00529, EC 2.7.7.4). Catalysed by sulfate adenylyltransferase subunit 1: cysN (D0B88_12685); sulfate adenylyltransferase subunit 2: cysD (D0B88_12680).
  Pyruvate + L-Aspartate 4-semialdehyde => (2S,4S)-4-Hydroxy-2,3,4,5-tetrahydrodipicolinate. L-Aspartate 4-semialdehyde + Pyruvate <=> (2S,4S)-4-Hydroxy-2,3,4,5-tetrahydrodipicolinate + H2O (R10147, EC 4.3.3.7). Catalysed by 4-hydroxy-tetrahydrodipicolinate synthase: D0B88_09125.
  (2S,4S)-4-Hydroxy-2,3,4,5-tetrahydrodipicolinate => 2,3,4,5-Tetrahydrodipicolinate. 2,3,4,5-Tetrahydrodipicolinate + NAD+ + H2O <=> (2S,4S)-4-Hydroxy-2,3,4,5-tetrahydrodipicolinate + NADH + H+ (R04198, EC 1.17.1.8). Catalysed by 4-hydroxy-tetrahydrodipicolinate reductase: D0B88_17190.
  (2S,4S)-4-Hydroxy-2,3,4,5-tetrahydrodipicolinate => 2,3,4,5-Tetrahydrodipicolinate. 2,3,4,5-Tetrahydrodipicolinate + NADP+ + H2O <=> (2S,4S)-4-Hydroxy-2,3,4,5-tetrahydrodipicolinate + NADPH + H+ (R04199, EC 1.17.1.8). Catalysed by 4-hydroxy-tetrahydrodipicolinate reductase: D0B88_17190.

[Other genes on the map]
  asd (D0B88_14770): aspartate-semialdehyde dehydrogenase [K00133; EC 1.2.1.11]

The pathway described above: Monobactam biosynthesis - Cellvibrio sp. KY-YJ-3
KEGG pathway cek00261
Class: Metabolism > Biosynthesis of other secondary metabolites
